Biosynthesis of secondary metabolites - Aotus nancymaae (Ma's night monkey) (part 3 of 3)
KEGG pathway anan01110
Organism: Aotus nancymaae (Ma's night monkey) (Eukaryotes > Animals > Mammals > Primates)
The steps and any description are KEGG's general ones. This genome's genes are matched to them by orthology.

Further reactions:
  L-2-Aminoadipate 6-semialdehyde <=> N6-(L-1,3-Dicarboxypropyl)-L-lysine. N6-(L-1,3-Dicarboxypropyl)-L-lysine + NAD+ + H2O <=> L-Glutamate + L-2-Aminoadipate 6-semialdehyde + NADH + H+ (R02313, EC 1.5.1.9). Catalysed by alpha-aminoadipic semialdehyde synthase: AASS (105732088).
  N6-(L-1,3-Dicarboxypropyl)-L-lysine <=> L-Lysine. N6-(L-1,3-Dicarboxypropyl)-L-lysine + NADP+ + H2O <=> L-Lysine + 2-Oxoglutarate + NADPH + H+ (R00716, EC 1.5.1.8). Catalysed by alpha-aminoadipic semialdehyde synthase: AASS.
  L-2-Aminoadipate <=> L-2-Aminoadipate 6-semialdehyde. L-2-Aminoadipate 6-semialdehyde + NAD+ + H2O <=> L-2-Aminoadipate + NADH + H+ (R03102, EC 1.2.1.31). Catalysed by aldehyde dehydrogenase family 7 member A1: 105712290, ALDH7A1.
  L-2-Aminoadipate <=> L-2-Aminoadipate 6-semialdehyde. L-2-Aminoadipate 6-semialdehyde + NADP+ + H2O <=> L-2-Aminoadipate + NADPH + H+ (R03103, EC 1.2.1.31). Catalysed by aldehyde dehydrogenase family 7 member A1: 105712290, ALDH7A1.
  Cephalosporin C <=> (7R)-7-(5-Carboxy-5-oxopentanoyl)aminocephalosporinate. Cephalosporin C + H2O + Oxygen <=> (7R)-7-(5-Carboxy-5-oxopentanoyl)aminocephalosporinate + Ammonia + Hydrogen peroxide (R07400, EC 1.4.3.3). Catalysed by D-amino-acid oxidase: DAO (105728647).
  S-Adenosyl-L-methionine <=> S-Adenosylmethioninamine. S-Adenosyl-L-methionine + H+ <=> S-Adenosylmethioninamine + CO2 (R00178, EC 4.1.1.50). Catalysed by S-adenosylmethionine decarboxylase: AMD1 (105707468).
  L-Arginine <=> Urea + L-Ornithine. L-Arginine + H2O <=> L-Ornithine + Urea (R00551, EC 3.5.3.1). Catalysed by arginase: ARG2 (105707184), ARG1 (105721310).
  L-Arginine <=> L-Citrulline. 2 L-Arginine + 4 Oxygen + 3 NADPH + 3 H+ <=> 2 Nitric oxide + 2 L-Citrulline + 3 NADP+ + 4 H2O (R00557, EC 1.14.13.39). Catalysed by nitric-oxide synthase, brain: NOS1 (105728826); nitric-oxide synthase, inducible: NOS2 (105715140); nitric-oxide synthase, endothelial: NOS3 (105710740).
  L-Arginine <=> Agmatine. L-Arginine <=> Agmatine + CO2 (R00566, EC 4.1.1.19). Catalysed by arginine decarboxylase: AZIN2 (105708816).
  Propanoyl-CoA <=> (S)-Methylmalonyl-CoA. ATP + Propanoyl-CoA + HCO3- <=> ADP + Orthophosphate + (S)-Methylmalonyl-CoA (R01859, EC 6.4.1.3). Catalysed by propionyl-CoA carboxylase alpha subunit: PCCA (105709092); propionyl-CoA carboxylase beta subunit: PCCB (105716496).
  Isocitrate <=> 2-Oxoglutarate. Isocitrate + NAD+ <=> 2-Oxoglutarate + CO2 + NADH + H+ (R00709, EC 1.1.1.41). Catalysed by isocitrate dehydrogenase (NAD+): IDH3G (105707099), 105716519, 105716606, IDH3B (105719306), IDH3A (105720929).
  Isocitrate <=> Oxalosuccinate. Isocitrate + NADP+ <=> Oxalosuccinate + NADPH + H+ (R01899, EC 1.1.1.42). Catalysed by isocitrate dehydrogenase: IDH1 (105712871), IDH2 (105724954).
  Oxalosuccinate <=> 2-Oxoglutarate. Oxalosuccinate <=> 2-Oxoglutarate + CO2 (R00268, EC 1.1.1.42). Catalysed by isocitrate dehydrogenase: IDH1, IDH2.
  (S)-Malate <=> Fumarate. (S)-Malate <=> Fumarate + H2O (R01082, EC 4.2.1.2). Catalysed by fumarate hydratase, class II: FH (105711116).
  D-Glucose 1-phosphate <=> alpha-D-Glucose 6-phosphate (R00959, EC 5.4.2.2). Catalysed by phosphoglucomutase: PGM1 (105710268); phosphoglucomutase / phosphopentomutase: PGM2 (105732750).
  alpha-D-Glucose 6-phosphate <=> beta-D-Glucose 6-phosphate (R02739, EC 5.3.1.9). Catalysed by glucose-6-phosphate isomerase: GPI (105707516).
  beta-D-Glucose 6-phosphate <=> D-Glucono-1,5-lactone 6-phosphate. beta-D-Glucose 6-phosphate + NADP+ <=> D-Glucono-1,5-lactone 6-phosphate + NADPH + H+ (R02736, EC 1.1.1.363, 1.1.1.49). Catalysed by glucose-6-phosphate 1-dehydrogenase: G6PD (105727269); hexose-6-phosphate dehydrogenase: H6PD (105731794).
  D-Glucono-1,5-lactone 6-phosphate <=> 6-Phospho-D-gluconate. D-Glucono-1,5-lactone 6-phosphate + H2O <=> 6-Phospho-D-gluconate (R02035, EC 3.1.1.31). Catalysed by 6-phosphogluconolactonase: PGLS (105710965); hexose-6-phosphate dehydrogenase: H6PD.
  6-Phospho-D-gluconate <=> D-Ribulose 5-phosphate. 6-Phospho-D-gluconate + NADP+ <=> D-Ribulose 5-phosphate + CO2 + NADPH + H+ (R01528, EC 1.1.1.44). Catalysed by 6-phosphogluconate dehydrogenase: 105720223, PGD (105731739).
  6-Phospho-D-gluconate <=> D-Ribulose 5-phosphate. 6-Phospho-D-gluconate + NAD+ <=> D-Ribulose 5-phosphate + CO2 + NADH + H+ (R10221, EC 1.1.1.343). Catalysed by 6-phosphogluconate dehydrogenase: 105720223, PGD.
  beta-D-Glucose 6-phosphate <=> D-Glucono-1,5-lactone 6-phosphate. beta-D-Glucose 6-phosphate + NAD+ <=> D-Glucono-1,5-lactone 6-phosphate + NADH + H+ (R10907, EC 1.1.1.363). Catalysed by glucose-6-phosphate 1-dehydrogenase: G6PD.
  alpha-D-Glucose 6-phosphate <=> beta-D-Fructose 6-phosphate (R02740, EC 5.3.1.9). Catalysed by glucose-6-phosphate isomerase: GPI.
  alpha-D-Glucose 6-phosphate <=> D-Fructose 6-phosphate (R13199, EC 5.3.1.9). Catalysed by glucose-6-phosphate isomerase: GPI.
  D-Glucose 1-phosphate <=> D-Glucose 6-phosphate (R08639, EC 5.4.2.2). Catalysed by phosphoglucomutase: PGM1.
  D-Glucose 6-phosphate <=> D-Glucose. ATP + D-Glucose <=> ADP + D-Glucose 6-phosphate (R00299, EC 2.7.1.1, 2.7.1.2). Catalysed by hexokinase: HK3 (105707132), HK1 (105716673), HKDC1 (105716693), HK2 (105717137); glucokinase: GCK (105708075).
  D-Glucono-1,5-lactone <=> D-Gluconic acid. D-Glucono-1,5-lactone + H2O <=> D-Gluconic acid (R01519, EC 3.1.1.17). Catalysed by gluconolactonase: RGN (105734555).
  D-Gluconic acid <=> 6-Phospho-D-gluconate. ATP + D-Gluconic acid <=> ADP + 6-Phospho-D-gluconate (R01737, EC 2.7.1.12). Catalysed by gluconokinase: IDNK (105730742).
  D-Glucose 6-phosphate <=> D-Glucose. D-Glucose 6-phosphate + H2O <=> D-Glucose + Orthophosphate (R00303, EC 3.1.3.9). Catalysed by glucose-6-phosphatase: G6PC2 (105708857), G6PC3 (105711285), G6PC1 (105711386).
  D-Glucose 6-phosphate <=> D-Fructose 6-phosphate (R00771, EC 5.3.1.9). Catalysed by glucose-6-phosphate isomerase: GPI.
  D-Glucose 6-phosphate <=> 1D-myo-Inositol 3-phosphate (R07324, EC 5.5.1.4). Catalysed by myo-inositol-1-phosphate synthase: ISYNA1 (105711011).
  1D-myo-Inositol 3-phosphate <=> myo-Inositol. 1D-myo-Inositol 3-phosphate + H2O <=> myo-Inositol + Orthophosphate (R01187, EC 3.1.3.25). Catalysed by myo-inositol-1(or 4)-monophosphatase: IMPA2 (105729362), 105732640.
  Starch <=> D-Glucose 1-phosphate. Starch + Orthophosphate <=> Amylose + D-Glucose 1-phosphate (R02111, EC 2.4.1.1). Catalysed by glycogen phosphorylase: PYGL (105716447), PYGM (105724460), PYGB (105728306); glycogen debranching enzyme: AGL (105721400).
  alpha,alpha-Trehalose <=> D-Glucose. alpha,alpha-Trehalose + H2O <=> 2 D-Glucose (R00010, EC 3.2.1.28). Catalysed by alpha,alpha-trehalase: TREH (105729542).
  Succinate <=> Succinyl-CoA. GTP + Succinate + CoA <=> GDP + Orthophosphate + Succinyl-CoA (R00432, EC 6.2.1.4). Catalysed by succinyl-CoA synthetase beta subunit: SUCLA2 (105725895), SUCLG2 (105731874).
  Succinate <=> Succinyl-CoA. ITP + Succinate + CoA <=> IDP + Orthophosphate + Succinyl-CoA (R00727, EC 6.2.1.4). Catalysed by succinyl-CoA synthetase beta subunit: SUCLA2, SUCLG2.
  Succinate <=> Fumarate. Quinone + Succinate <=> Hydroquinone + Fumarate (R02164, EC 1.3.5.1). Catalysed by succinate dehydrogenase (ubiquinone) flavoprotein subunit: SDHA (105707686); succinate dehydrogenase (ubiquinone) iron-sulfur subunit: SDHB (105708497); succinate dehydrogenase (ubiquinone) cytochrome b560 subunit: SDHC (105715311); succinate dehydrogenase (ubiquinone) membrane anchor subunit: SDHD (105729614).
  L-Threonine <=> 2-Oxobutanoate. L-Threonine <=> 2-Oxobutanoate + Ammonia (R00996, EC 4.3.1.19). Catalysed by L-serine/L-threonine ammonia-lyase: SDSL, SDS.
  Fe-coproporphyrin III <=> Coproporphyrin III. Fe-coproporphyrin III + 2 H+ <=> Coproporphyrin III + Fe2+ (R11329, EC 4.99.1.9). Catalysed by protoporphyrin/coproporphyrin ferrochelatase: FECH.
  Aminofructose 6-phosphate <=> Iminoerythrose 4-phosphate. Aminofructose 6-phosphate + D-Ribose 5-phosphate <=> Iminoerythrose 4-phosphate + Sedoheptulose 7-phosphate (R06590, EC 2.2.1.1). Catalysed by transketolase: TKTL1, 105718204, TKT, TKTL2.
  Cadaverine <=> 5-Aminopentanal. Cadaverine + H2O + Oxygen <=> 5-Aminopentanal + Ammonia + Hydrogen peroxide (R06740, EC 1.4.3.21). Catalysed by primary-amine oxidase: AOC2, 110568892.
  AMP <=> ADP. ADP + H2O <=> AMP + Orthophosphate (R00122, EC 3.6.1.5). Catalysed by apyrase: ENTPD1, ENTPD8, ENTPD3.
  AMP <=> ADP. ATP + AMP <=> 2 ADP (R00127, EC 2.7.4.3). Catalysed by adenylate kinase: AK2 (105708852), AK5 (105710415), AK4 (105710422), AK8 (105721092), AK1 (105721170), AK7 (105730209), 105733134; adenylate kinase: AK6 (105723938); adenylate/nucleoside-diphosphate kinase: AK9.
  AMP <=> IMP. AMP + H2O <=> IMP + Ammonia (R00181, EC 3.5.4.6). Catalysed by AMP deaminase: AMPD3 (105720266), AMPD1 (105727005), AMPD2 (105727903).
  IMP <=> 1-(5'-Phosphoribosyl)-5-formamido-4-imidazolecarboxamide. IMP + H2O <=> 1-(5'-Phosphoribosyl)-5-formamido-4-imidazolecarboxamide (R01127, EC 3.5.4.10). Catalysed by phosphoribosylaminoimidazolecarboxamide formyltransferase / IMP cyclohydrolase: 135276696.
  IMP <=> Xanthosine 5'-phosphate. IMP + NAD+ + H2O <=> Xanthosine 5'-phosphate + NADH + H+ (R01130, EC 1.1.1.205). Catalysed by IMP dehydrogenase: IMPDH2 (105727676), IMPDH1 (105732087).
  Xanthosine 5'-phosphate <=> Xanthine. Xanthosine 5'-phosphate + Diphosphate <=> Xanthine + 5-Phospho-alpha-D-ribose 1-diphosphate (R02142, EC 2.4.2.8). Catalysed by hypoxanthine phosphoribosyltransferase: HPRT1 (105732276).
  Xanthosine 5'-phosphate <=> Xanthosine. Xanthosine 5'-phosphate + H2O <=> Xanthosine + Orthophosphate (R02719, EC 3.1.3.5). Catalysed by 5'-nucleotidase: NT5C1B (105732836); 5'-nucleotidase: NT5E (105728437).
  Xanthosine <=> Xanthine. Xanthosine + Orthophosphate <=> Xanthine + alpha-D-Ribose 1-phosphate (R02297, EC 2.4.2.1). Catalysed by purine-nucleoside phosphorylase: PNP (105726348).
  AMP <=> ADP. Nucleoside triphosphate + AMP <=> NDP + ADP (R00333, EC 2.7.4.10). Catalysed by nucleoside-triphosphate--adenylate kinase: AK3 (105718742).
  L-Asparagine <=> L-Aspartate. L-Asparagine + H2O <=> L-Aspartate + Ammonia (R00485, EC 3.5.1.1). Catalysed by L-asparaginase / beta-aspartyl-peptidase: 105718547.
  Sulfate <=> Adenylyl sulfate. ATP + Sulfate <=> Diphosphate + Adenylyl sulfate (R00529, EC 2.7.7.4). Catalysed by 3'-phosphoadenosine 5'-phosphosulfate synthase: PAPSS1 (105706243), PAPSS2 (105727587).
  L-Asparagine <=> L-Aspartate. ATP + L-Aspartate + L-Glutamine + H2O <=> AMP + Diphosphate + L-Asparagine + L-Glutamate (R00578, EC 6.3.5.4). Catalysed by asparagine synthase (glutamine-hydrolysing): 105713249, ASNS (105716185).
  N-Acetylornithine <=> L-Ornithine. N-Acetylornithine + H2O <=> Acetate + L-Ornithine (R00669, EC 3.5.1.14). Catalysed by aminoacylase: 105722879.
  (S)-Lactate <=> Pyruvate. (S)-Lactate + NAD+ <=> Pyruvate + NADH + H+ (R00703, EC 1.1.1.27). Catalysed by L-lactate dehydrogenase: 105709042, LDHAL6B (105710670), 105713845, LDHAL6A (105719994), 105719995, 105720198, LDHB (105720527), 105722312, 105723070, 105729388, 110568838, 135274167.
  Ethanol <=> Acetaldehyde. Ethanol + NADP+ <=> Acetaldehyde + NADPH + H+ (R00746, EC 1.1.1.2). Catalysed by alcohol dehydrogenase (NADP+): AKR1A1 (105705007).
  Ethanol <=> Acetaldehyde. Ethanol + NAD+ <=> Acetaldehyde + NADH + H+ (R00754, EC 1.1.1.1). Catalysed by S-(hydroxymethyl)glutathione dehydrogenase / alcohol dehydrogenase: ADH5 (105713532); alcohol dehydrogenase 1/7: 105717539, 105717540, 105717541, 110567003; alcohol dehydrogenase 6: 105732622.
  5-Phosphoribosylamine <=> 5-Phospho-alpha-D-ribose 1-diphosphate. 5-Phosphoribosylamine + Diphosphate + L-Glutamate <=> L-Glutamine + 5-Phospho-alpha-D-ribose 1-diphosphate + H2O (R01072, EC 2.4.2.14). Catalysed by amidophosphoribosyltransferase: PPAT (105709236).
  L-Leucine <=> 4-Methyl-2-oxopentanoate. L-Leucine + 2-Oxoglutarate <=> 4-Methyl-2-oxopentanoate + L-Glutamate (R01090, EC 2.6.1.42). Catalysed by branched-chain amino acid aminotransferase: BCAT1, BCAT2.
  Butanoyl-CoA <=> Crotonoyl-CoA. Butanoyl-CoA + FAD <=> FADH2 + Crotonoyl-CoA (R01175, EC 1.3.3.6, 1.3.8.1, 1.3.8.7). Catalysed by acyl-CoA oxidase: ACOX1, ACOX3; butyryl-CoA dehydrogenase: ACADS (105728538); acyl-CoA dehydrogenase: ACADM (105710165); short-chain 2-methylacyl-CoA dehydrogenase: ACADSB (105717969).
  alpha-D-Glucose <=> beta-D-Glucose (R01602, EC 5.1.3.3). Catalysed by aldose 1-epimerase: GALM (105733103).
  beta-D-Glucose <=> beta-D-Glucose 6-phosphate. ATP + beta-D-Glucose <=> ADP + beta-D-Glucose 6-phosphate (R01600, EC 2.7.1.1, 2.7.1.2). Catalysed by hexokinase: HK3, HK1, HKDC1, HK2; glucokinase: GCK.
  beta-D-Glucose <=> beta-D-Glucose 6-phosphate. beta-D-Glucose + ADP <=> beta-D-Glucose 6-phosphate + AMP (R09086, EC 2.7.1.147). Catalysed by ADP-dependent glucokinase: ADPGK (105716559).
  alpha-D-Glucose <=> alpha-D-Glucose 6-phosphate. ATP + alpha-D-Glucose <=> ADP + alpha-D-Glucose 6-phosphate (R01786, EC 2.7.1.1, 2.7.1.2). Catalysed by hexokinase: HK3, HK1, HKDC1, HK2; glucokinase: GCK.
  (S)-3-Hydroxybutanoyl-CoA <=> Acetoacetyl-CoA. (S)-3-Hydroxybutanoyl-CoA + NAD+ <=> Acetoacetyl-CoA + NADH + H+ (R01975, EC 1.1.1.35). Catalysed by 3-hydroxyacyl-CoA dehydrogenase: HADH (105706273); enoyl-CoA hydratase / 3-hydroxyacyl-CoA dehydrogenase / 3,2-trans-enoyl-CoA isomerase: EHHADH (105720908).
  2-Hexaprenyl-3-methyl-5-hydroxy-6-methoxy-1,4-benzoquinone <=> Ubiquinone-6. 2-Hexaprenyl-3-methyl-5-hydroxy-6-methoxy-1,4-benzoquinone + S-Adenosyl-L-methionine <=> Ubiquinone-6 + S-Adenosyl-L-homocysteine (R02175, EC 2.1.1.64). Catalysed by polyprenyldihydroxybenzoate methyltransferase / 3-demethylubiquinol 3-O-methyltransferase: COQ3.
  Bilirubin <=> Bilirubin beta-diglucuronide. 2 UDP-glucuronate + Bilirubin <=> 2 UDP + Bilirubin beta-diglucuronide (R02389, EC 2.4.1.17). Catalysed by glucuronosyltransferase: 105731571, 105731572, 105731574, 110569498, 135270973.
  Bilirubin beta-diglucuronide <=> D-Urobilinogen. Bilirubin beta-diglucuronide + 2 H2O + 3 Reduced acceptor <=> D-Urobilinogen + 2 D-Glucuronate + 3 Acceptor (R04979, EC 3.2.1.31). Catalysed by beta-glucuronidase: GUSB (105714942).
  Bilirubin <=> Biliverdin. Bilirubin + NAD+ <=> Biliverdin + NADH + H+ (R02391, EC 1.3.1.24). Catalysed by biliverdin reductase: BLVRA (105731517); biliverdin reductase / flavin reductase: BLVRB (105723427).
  Bilirubin <=> Biliverdin. Bilirubin + NADP+ <=> Biliverdin + NADPH + H+ (R02393, EC 1.3.1.24). Catalysed by biliverdin reductase: BLVRA; biliverdin reductase / flavin reductase: BLVRB.
  Prunasin <=> Mandelonitrile. Prunasin + H2O <=> Mandelonitrile + D-Glucose (R02558, EC 3.2.1.21). Catalysed by beta-glucosidase: 105730936.
  Long-chain acyl-CoA <=> Long-chain fatty acid. Long-chain acyl-CoA + H2O <=> Long-chain fatty acid + CoA (R09450, EC 3.1.2.2). Catalysed by acyl-coenzyme A thioesterase 1/2/4: ACOT4 (105707298); acyl-coenzyme A thioesterase THEM4: THEM4 (105724269); acyl-coenzyme A thioesterase 7: ACOT7 (105731798); acyl-coenzyme A thioesterase THEM5: THEM5 (105724268).
  Long-chain acyl-CoA <=> Long-chain alcohol. Long-chain acyl-CoA + 2 NADPH + 2 H+ <=> Long-chain alcohol + 2 NADP+ + CoA (R10104, EC 1.2.1.84). Catalysed by alcohol-forming fatty acyl-CoA reductase: FAR1 (105720240), FAR2 (105732219).
  Prunasin <=> Amygdalin. Prunasin + D-Glucose <=> Amygdalin + H2O (R02985, EC 3.2.1.21). Catalysed by beta-glucosidase: 105730936.
  (S)-3-Hydroxybutanoyl-CoA <=> Crotonoyl-CoA. (S)-3-Hydroxybutanoyl-CoA <=> Crotonoyl-CoA + H2O (R03026, EC 4.2.1.17). Catalysed by enoyl-CoA hydratase: ECHS1 (105732193); enoyl-CoA hydratase / 3-hydroxyacyl-CoA dehydrogenase / 3,2-trans-enoyl-CoA isomerase: EHHADH; enoyl-CoA hydratase / long-chain 3-hydroxyacyl-CoA dehydrogenase: HADHA (105706957), 105709061.
  (S)-2-Methylbutanoyl-CoA <=> 2-Methylbut-2-enoyl-CoA. (S)-2-Methylbutanoyl-CoA + Acceptor <=> 2-Methylbut-2-enoyl-CoA + Reduced acceptor (R03172, EC 1.3.8.1, 1.3.8.5, 1.3.8.7). Catalysed by butyryl-CoA dehydrogenase: ACADS; acyl-CoA dehydrogenase: ACADM; short-chain 2-methylacyl-CoA dehydrogenase: ACADSB.
  Links (S)-2-Methylbutanoyl-CoA and CoA. (S)-2-Methylbutanoyl-CoA + Enzyme N6-(dihydrolipoyl)lysine <=> CoA + [Dihydrolipoyllysine-residue (2-methylpropanoyl)transferase] S-(2-methylbutanoyl)dihydrolipoyllysine (R03174, EC 2.3.1.168). Catalysed by 2-oxoisovalerate dehydrogenase E2 component (dihydrolipoyl transacylase): DBT (105721393).
  Lathosterol <=> 5alpha-Cholest-8-en-3beta-ol (R03353, EC 5.3.3.5). Catalysed by cholestenol Delta-isomerase: EBP.
  Calcidiol <=> Vitamin D3. Calcidiol + [Oxidized NADPH---hemoprotein reductase] + H2O <=> Vitamin D3 + [Reduced NADPH---hemoprotein reductase] + Oxygen (R03611, EC 1.14.14.24). Catalysed by vitamin D 25-hydroxylase: CYP2R1 (105720230).
  5-Phosphoribosylamine <=> 5'-Phosphoribosylglycinamide. ATP + 5-Phosphoribosylamine + Glycine <=> ADP + Orthophosphate + 5'-Phosphoribosylglycinamide (R04144, EC 6.3.4.13). Catalysed by phosphoribosylamine--glycine ligase / phosphoribosylglycinamide formyltransferase / phosphoribosylformylglycinamidine cyclo-ligase: GART (105713468).
  5'-Phosphoribosylglycinamide <=> 5'-Phosphoribosyl-N-formylglycinamide. 10-Formyltetrahydrofolate + 5'-Phosphoribosylglycinamide <=> Tetrahydrofolate + 5'-Phosphoribosyl-N-formylglycinamide (R04325, EC 2.1.2.2). Catalysed by phosphoribosylamine--glycine ligase / phosphoribosylglycinamide formyltransferase / phosphoribosylformylglycinamidine cyclo-ligase: GART.
  5'-Phosphoribosyl-N-formylglycinamide <=> 2-(Formamido)-N1-(5'-phosphoribosyl)acetamidine. ATP + 5'-Phosphoribosyl-N-formylglycinamide + L-Glutamine + H2O <=> ADP + Orthophosphate + 2-(Formamido)-N1-(5'-phosphoribosyl)acetamidine + L-Glutamate (R04463, EC 6.3.5.3). Catalysed by phosphoribosylformylglycinamidine synthase: PFAS (105720834).
  2-(Formamido)-N1-(5'-phosphoribosyl)acetamidine <=> Aminoimidazole ribotide. ATP + 2-(Formamido)-N1-(5'-phosphoribosyl)acetamidine <=> ADP + Orthophosphate + Aminoimidazole ribotide (R04208, EC 6.3.3.1). Catalysed by phosphoribosylamine--glycine ligase / phosphoribosylglycinamide formyltransferase / phosphoribosylformylglycinamidine cyclo-ligase: GART.
  1-(5-Phospho-D-ribosyl)-5-amino-4-imidazolecarboxylate <=> Aminoimidazole ribotide. 1-(5-Phospho-D-ribosyl)-5-amino-4-imidazolecarboxylate <=> Aminoimidazole ribotide + CO2 (R04209, EC 4.1.1.21). Catalysed by phosphoribosylaminoimidazole carboxylase / phosphoribosylaminoimidazole-succinocarboxamide synthase: PAICS (105709234).
  1-(5-Phospho-D-ribosyl)-5-amino-4-imidazolecarboxylate <=> 1-(5'-Phosphoribosyl)-5-amino-4-(N-succinocarboxamide)-imidazole. ATP + 1-(5-Phospho-D-ribosyl)-5-amino-4-imidazolecarboxylate + L-Aspartate <=> ADP + Orthophosphate + 1-(5'-Phosphoribosyl)-5-amino-4-(N-succinocarboxamide)-imidazole (R04591, EC 6.3.2.6). Catalysed by phosphoribosylaminoimidazole carboxylase / phosphoribosylaminoimidazole-succinocarboxamide synthase: PAICS.
  1-(5'-Phosphoribosyl)-5-amino-4-(N-succinocarboxamide)-imidazole <=> 1-(5'-Phosphoribosyl)-5-amino-4-imidazolecarboxamide. 1-(5'-Phosphoribosyl)-5-amino-4-(N-succinocarboxamide)-imidazole <=> Fumarate + 1-(5'-Phosphoribosyl)-5-amino-4-imidazolecarboxamide (R04559, EC 4.3.2.2). Catalysed by adenylosuccinate lyase: ADSL (105721821).
  1-(5'-Phosphoribosyl)-5-amino-4-imidazolecarboxamide <=> 1-(5'-Phosphoribosyl)-5-formamido-4-imidazolecarboxamide. 10-Formyltetrahydrofolate + 1-(5'-Phosphoribosyl)-5-amino-4-imidazolecarboxamide <=> Tetrahydrofolate + 1-(5'-Phosphoribosyl)-5-formamido-4-imidazolecarboxamide (R04560, EC 2.1.2.3). Catalysed by phosphoribosylaminoimidazolecarboxamide formyltransferase / IMP cyclohydrolase: 135276696.
  (2S,3S)-3-Hydroxy-2-methylbutanoyl-CoA <=> 2-Methylacetoacetyl-CoA. (2S,3S)-3-Hydroxy-2-methylbutanoyl-CoA + NAD+ <=> 2-Methylacetoacetyl-CoA + NADH + H+ (R04203, EC 1.1.1.178, 1.1.1.35). Catalysed by 3-hydroxyacyl-CoA dehydrogenase: HADH; enoyl-CoA hydratase / 3-hydroxyacyl-CoA dehydrogenase / 3,2-trans-enoyl-CoA isomerase: EHHADH; 3-hydroxyacyl-CoA dehydrogenase / 3-hydroxy-2-methylbutyryl-CoA dehydrogenase: HSD17B10 (105734476).
  (2S,3S)-3-Hydroxy-2-methylbutanoyl-CoA <=> 2-Methylbut-2-enoyl-CoA. (2S,3S)-3-Hydroxy-2-methylbutanoyl-CoA <=> 2-Methylbut-2-enoyl-CoA + H2O (R04204, EC 4.2.1.17). Catalysed by enoyl-CoA hydratase: ECHS1; enoyl-CoA hydratase / 3-hydroxyacyl-CoA dehydrogenase / 3,2-trans-enoyl-CoA isomerase: EHHADH; enoyl-CoA hydratase / long-chain 3-hydroxyacyl-CoA dehydrogenase: HADHA, 105709061.
  Lathosterol <=> 7-Dehydrocholesterol. Lathosterol + 2 Ferrocytochrome b5 + Oxygen + 2 H+ <=> 7-Dehydrocholesterol + 2 Ferricytochrome b5 + 2 H2O (R07215, EC 1.14.19.20). Catalysed by Delta7-sterol 5-desaturase: SC5D.
  1,7-Dimethylxanthine <=> 5-Acetylamino-6-formylamino-3-methyluracil (R07940, EC 2.3.1.5). Catalysed by arylamine N-acetyltransferase: NAT1 (105705356).
  1,7-Dimethylxanthine <=> 1,7-Dimethyluric acid. 1,7-Dimethylxanthine + Oxygen + H2O <=> 1,7-Dimethyluric acid + Hydrogen peroxide (R07977, EC 1.17.3.2). Catalysed by xanthine dehydrogenase/oxidase: XDH (105733085).
  alpha-D-Glucose <=> alpha-D-Glucose 6-phosphate. alpha-D-Glucose + ADP <=> alpha-D-Glucose 6-phosphate + AMP (R09085, EC 2.7.1.147). Catalysed by ADP-dependent glucokinase: ADPGK.
  Very-long-chain (3R)-3-hydroxyacyl-CoA <=> Very-long-chain 3-oxoacyl-CoA. Very-long-chain (3R)-3-hydroxyacyl-CoA + NADP+ <=> Very-long-chain 3-oxoacyl-CoA + NADPH + H+ (R10826, EC 1.1.1.330). Catalysed by 17beta-estradiol 17-dehydrogenase / very-long-chain 3-oxoacyl-CoA reductase: HSD17B12 (105717300).
  Very-long-chain (3R)-3-hydroxyacyl-CoA <=> Very-long-chain trans-2,3-dehydroacyl-CoA. Very-long-chain (3R)-3-hydroxyacyl-CoA <=> Very-long-chain trans-2,3-dehydroacyl-CoA + H2O (R10827, EC 4.2.1.134). Catalysed by very-long-chain (3R)-3-hydroxyacyl-CoA dehydratase: HACD4 (105715579), HACD3 (105718711), HACD1 (105726139), HACD2 (105733671).
  Very-long-chain trans-2,3-dehydroacyl-CoA <=> Very-long-chain acyl-CoA. Very-long-chain acyl-CoA + NADP+ <=> Very-long-chain trans-2,3-dehydroacyl-CoA + NADPH + H+ (R10828, EC 1.3.1.93). Catalysed by very-long-chain enoyl-CoA reductase: TECR (105720978).
  UDP-glucose <=> D-Glucose 1-phosphate. UDP-glucose + H2O <=> UMP + D-Glucose 1-phosphate (R00287, EC 3.6.1.9). Catalysed by ectonucleotide pyrophosphatase/phosphodiesterase family member 1/3: ENPP3 (105721307), ENPP1 (105732339).
  UDP-glucose <=> D-Glucose 1-phosphate. UTP + D-Glucose 1-phosphate <=> Diphosphate + UDP-glucose (R00289, EC 2.7.7.9). Catalysed by UTP--glucose-1-phosphate uridylyltransferase: UGP2 (105734351).
  UDP-glucose <=> Amylose. UDP-glucose + Amylose <=> UDP + Amylose (R00292, EC 2.4.1.11). Catalysed by glycogen synthase: GYS2 (105705759), GYS1 (105724099); glycogenin: GYG1 (105706612), GYG2 (105721662).
  D-Fructose <=> D-Fructose 6-phosphate. ATP + D-Fructose <=> ADP + D-Fructose 6-phosphate (R00760, EC 2.7.1.1). Catalysed by hexokinase: HK3, HK1, HKDC1, HK2.
  Sucrose <=> D-Fructose. Sucrose + H2O <=> D-Fructose + D-Glucose (R00801, EC 3.2.1.10, 3.2.1.20, 3.2.1.48). Catalysed by sucrase-isomaltase: SI (105713612); maltase-glucoamylase: MGAM (105713652), MGAM2 (105713653); lysosomal alpha-glucosidase: GAA (105717501); neutral alpha-glucosidase C: 105710001.
  (S)-3-Methyl-2-oxopentanoic acid + Enzyme N6-(lipoyl)lysine <=> [Dihydrolipoyllysine-residue (2-methylpropanoyl)transferase] S-(2-methylbutanoyl)dihydrolipoyllysine + CO2 (R04225, EC 1.2.4.4). Catalysed by 2-oxoisovalerate dehydrogenase E1 component subunit alpha: BCKDHA (105723445); 2-oxoisovalerate dehydrogenase E1 component subunit beta: BCKDHB (105730522).
  Episterol + 2 Ferrocytochrome b5 + Oxygen + 2 H+ <=> 5,7,24(28)-Ergostatrienol + 2 Ferricytochrome b5 + 2 H2O (R07505). Catalysed by Delta7-sterol 5-desaturase: SC5D.
  Enzyme N6-(dihydrolipoyl)lysine + NAD+ <=> Enzyme N6-(lipoyl)lysine + NADH + H+ (R07618, EC 1.8.1.4). Catalysed by dihydrolipoyl dehydrogenase: DLD.

Other genes on the map:
  PDHX (105717274): dihydrolipoamide dehydrogenase-binding protein of pyruvate dehydrogenase complex [K13997]
  BPNT2 (105724886): Golgi-resident PAP phosphatase [K15759; EC 3.1.3.7]

Modules complete in this genome:
  C10-C20 isoprenoid biosynthesis, non-plant eukaryotes (M00367)
  C5 isoprenoid biosynthesis, mevalonate pathway (M00095)
  Heme biosynthesis, animals and fungi, glycine => heme (M00868)
